# Ascorbate and aldarate metabolism - Sphingomonas sp. AAP5
KEGG pathway saap00053
Organism: Sphingomonas sp. AAP5 (Prokaryotes > Bacteria > Alphaproteobacteria > Sphingomonas)
Projected from a reference pathway through KEGG orthologs, so not all of it need apply to this organism.
Class: Metabolism > Carbohydrate metabolism

[UDP-GlcA/GalA biosynthesis, UDP-Glc => UDP-GlcA => UDP-GalA (module M00999, complete in this genome)]
1. UDP-glucose => UDP-glucuronate. UDP-glucose + H2O + 2 NAD+ <=> UDP-glucuronate + 2 NADH + 2 H+ (R00286, EC 1.1.1.22). Catalysed by UDPglucose 6-dehydrogenase: E2E30_17715.
2. UDP-glucuronate <=> UDP-D-galacturonate (R01385, EC 5.1.3.6). Catalysed by UDP-glucuronate 4-epimerase: E2E30_03170.

[Further reactions]
  beta-D-Glucuronoside => D-Glucuronate. H2O + beta-D-Glucuronoside <=> D-Glucuronate + Alcohol (R01478, EC 3.2.1.31). Catalysed by beta-glucuronidase: E2E30_05420.
  L-Gulonate <=> L-Gulono-1,4-lactone. L-Gulono-1,4-lactone + H2O <=> L-Gulonate (R02933, EC 3.1.1.17). Catalysed by gluconolactonase: E2E30_04685, E2E30_07500.
  D-Glucuronolactone <=> D-Glucarate. D-Glucuronolactone + NAD+ + 2 H2O <=> D-Glucarate + NADH + H+ (R02957, EC 1.2.1.3). Catalysed by aldehyde dehydrogenase (NAD+): E2E30_02755, E2E30_04370.
  2,5-Dioxopentanoate <=> 2-Oxoglutarate. 2,5-Dioxopentanoate + NADP+ + H2O <=> 2-Oxoglutarate + NADPH + H+ (R00264, EC 1.2.1.26, 1.2.1.3). Catalysed by aldehyde dehydrogenase (NAD+): E2E30_02755, E2E30_04370; 2,5-dioxopentanoate dehydrogenase: E2E30_06275.

[Modules complete in this genome]
  UDP-GlcA/GalA biosynthesis, UDP-Glc => UDP-GlcA => UDP-GalA (M00999)
